Pathway: Naphthalene degradation - Streptococcus agalactiae 2603 (serotype V)
KEGG pathway sag00626
Organism: Streptococcus agalactiae 2603 (serotype V) (Prokaryotes > Bacteria > Bacilli > Streptococcus)
The steps and any description are KEGG's general ones. This genome's genes are matched to them by orthology.
Class: Metabolism > Xenobiotics biodegradation and metabolism

[Reactions]
  1-Hydroxymethylnaphthalene => 1-Naphthaldehyde. 1-Hydroxymethylnaphthalene + NAD+ <=> 1-Naphthaldehyde + NADH + H+ (R06917, EC 1.1.1.1). Catalysed by acetaldehyde dehydrogenase / alcohol dehydrogenase: adhE (SAG0053); alcohol dehydrogenase, propanol-preferring: adhP (SAG0054).
  (2-Naphthyl)methanol => 2-Naphthaldehyde. (2-Naphthyl)methanol + NAD+ <=> 2-Naphthaldehyde + NADH + H+ (R06927, EC 1.1.1.1). Catalysed by acetaldehyde dehydrogenase / alcohol dehydrogenase: adhE; alcohol dehydrogenase, propanol-preferring: adhP.
